Valine, leucine and isoleucine degradation - Halomonas sp. DN3
KEGG pathway hadn00280
Organism: Halomonas sp. DN3 (Prokaryotes > Bacteria > other Gammaproteobacteria > Halomonas)
Genes are placed on KEGG's reference pathway by orthology. The organism may not use every step.
Only part of this genome's gene assignments is listed here.
Class: Metabolism > Amino acid metabolism

Leucine degradation, leucine => acetoacetate + acetyl-CoA (module M00036, complete in this genome):
1. L-Leucine <=> 4-Methyl-2-oxopentanoate. L-Leucine + 2-Oxoglutarate <=> 4-Methyl-2-oxopentanoate + L-Glutamate (R01090, EC 2.6.1.42). Catalysed by branched-chain amino acid aminotransferase: NKF27_02650.
2. 4-Methyl-2-oxopentanoate + Enzyme N6-(lipoyl)lysine => [Dihydrolipoyllysine-residue (2-methylpropanoyl)transferase] S-(3-methylbutanoyl)dihydrolipoyllysine. 4-Methyl-2-oxopentanoate + Thiamin diphosphate <=> 3-Methyl-1-hydroxybutyl-ThPP + CO2 (R07601, EC 1.2.4.4). Catalysed by 2-oxoisovalerate dehydrogenase E1 component subunit beta: NKF27_10565. Then: 3-Methyl-1-hydroxybutyl-ThPP + Enzyme N6-(lipoyl)lysine <=> [Dihydrolipoyllysine-residue (2-methylpropanoyl)transferase] S-(3-methylbutanoyl)dihydrolipoyllysine + Thiamin diphosphate (R07602, EC 1.2.4.4). Catalysed by 2-oxoisovalerate dehydrogenase E1 component subunit beta: NKF27_10565.
3. [Dihydrolipoyllysine-residue (2-methylpropanoyl)transferase] S-(3-methylbutanoyl)dihydrolipoyllysine => 3-Methylbutanoyl-CoA + Enzyme N6-(dihydrolipoyl)lysine. Reaction R04097.
4. Enzyme N6-(dihydrolipoyl)lysine => Enzyme N6-(lipoyl)lysine. Reaction R07618.
5. From the product of step 3: 3-Methylbutanoyl-CoA => 3-Methylcrotonyl-CoA. Reaction R04095.
6. 3-Methylcrotonyl-CoA => 3-Methylglutaconyl-CoA. Reaction R04138.
7. 3-Methylglutaconyl-CoA <=> (S)-3-Hydroxy-3-methylglutaryl-CoA. Reaction R02085.
8. (S)-3-Hydroxy-3-methylglutaryl-CoA => Acetoacetate. (S)-3-Hydroxy-3-methylglutaryl-CoA <=> Acetyl-CoA + Acetoacetate (R01360, EC 4.1.3.4). Catalysed by hydroxymethylglutaryl-CoA lyase: NKF27_16525, NKF27_18970.

Further reactions:
3-Methyl-2-oxobutanoic acid + Thiamin diphosphate => 2-Methyl-1-hydroxypropyl-ThPP. 3-Methyl-2-oxobutanoic acid + Thiamin diphosphate <=> 2-Methyl-1-hydroxypropyl-ThPP + CO2 (R07599, EC 1.2.4.4). Catalysed by 2-oxoisovalerate dehydrogenase E1 component subunit beta: NKF27_10565.
2-Methyl-1-hydroxypropyl-ThPP + Enzyme N6-(lipoyl)lysine <=> [Dihydrolipoyllysine-residue (2-methylpropanoyl)transferase] S-(2-methylpropanoyl)dihydrolipoyllysine + Thiamin diphosphate (R07600, EC 1.2.4.4). Catalysed by 2-oxoisovalerate dehydrogenase E1 component subunit beta: NKF27_10565.
(S)-3-Methyl-2-oxopentanoic acid + Thiamin diphosphate => 2-Methyl-1-hydroxybutyl-ThPP. (S)-3-Methyl-2-oxopentanoic acid + Thiamin diphosphate <=> 2-Methyl-1-hydroxybutyl-ThPP + CO2 (R07603, EC 1.2.4.4). Catalysed by 2-oxoisovalerate dehydrogenase E1 component subunit beta: NKF27_10565.
Enzyme N6-(lipoyl)lysine + 2-Methyl-1-hydroxybutyl-ThPP => [Dihydrolipoyllysine-residue (2-methylpropanoyl)transferase] S-(2-methylbutanoyl)dihydrolipoyllysine + Thiamin diphosphate. 2-Methyl-1-hydroxybutyl-ThPP + Enzyme N6-(lipoyl)lysine <=> [Dihydrolipoyllysine-residue (2-methylpropanoyl)transferase] S-(2-methylbutanoyl)dihydrolipoyllysine + Thiamin diphosphate (R07604, EC 1.2.4.4). Catalysed by 2-oxoisovalerate dehydrogenase E1 component subunit beta: NKF27_10565.
2-Methylbut-2-enoyl-CoA => (2S,3S)-3-Hydroxy-2-methylbutanoyl-CoA. (2S,3S)-3-Hydroxy-2-methylbutanoyl-CoA <=> 2-Methylbut-2-enoyl-CoA + H2O (R04204, EC 4.2.1.17). Catalysed by 3-hydroxyacyl-CoA dehydrogenase / enoyl-CoA hydratase / 3-hydroxybutyryl-CoA epimerase / enoyl-CoA isomerase: fadB (NKF27_14375).
(2S,3S)-3-Hydroxy-2-methylbutanoyl-CoA <=> 2-Methylacetoacetyl-CoA. (2S,3S)-3-Hydroxy-2-methylbutanoyl-CoA + NAD+ <=> 2-Methylacetoacetyl-CoA + NADH + H+ (R04203, EC 1.1.1.35). Catalysed by 3-hydroxyacyl-CoA dehydrogenase / enoyl-CoA hydratase / 3-hydroxybutyryl-CoA epimerase / enoyl-CoA isomerase: fadB.
2-Methylacetoacetyl-CoA => Propanoyl-CoA + Acetyl-CoA. Propanoyl-CoA + Acetyl-CoA <=> CoA + 2-Methylacetoacetyl-CoA (R00927, EC 2.3.1.16). Catalysed by acetyl-CoA acyltransferase: fadA (NKF27_14370).
Acetyl-CoA <=> Acetoacetyl-CoA. 2 Acetyl-CoA <=> CoA + Acetoacetyl-CoA (R00238, EC 2.3.1.16). Catalysed by acetyl-CoA acyltransferase: fadA.
2-Methylprop-2-enoyl-CoA => (S)-3-Hydroxyisobutyryl-CoA. 2-Methylprop-2-enoyl-CoA + H2O <=> (S)-3-Hydroxyisobutyryl-CoA (R04224, EC 4.2.1.17). Catalysed by 3-hydroxyacyl-CoA dehydrogenase / enoyl-CoA hydratase / 3-hydroxybutyryl-CoA epimerase / enoyl-CoA isomerase: fadB.
(S)-Methylmalonate semialdehyde => Methylmalonate. (S)-Methylmalonate semialdehyde + NAD+ + H2O <=> Methylmalonate + NADH + H+ (R03869, EC 1.2.1.3). Catalysed by aldehyde dehydrogenase (NAD+): NKF27_01650.
3-Methylcrotonyl-CoA <=> 3-Hydroxyisovaleryl-CoA. 3-Hydroxyisovaleryl-CoA <=> 3-Methylcrotonyl-CoA + H2O (R04137, EC 4.2.1.17). Catalysed by 3-hydroxyacyl-CoA dehydrogenase / enoyl-CoA hydratase / 3-hydroxybutyryl-CoA epimerase / enoyl-CoA isomerase: fadB.
L-Valine <=> 3-Methyl-2-oxobutanoic acid. L-Valine + 2-Oxoglutarate <=> 3-Methyl-2-oxobutanoic acid + L-Glutamate (R01214, EC 2.6.1.42). Catalysed by branched-chain amino acid aminotransferase: NKF27_02650.
2-Methyl-3-oxopropanoate => Propanoyl-CoA. 2-Methyl-3-oxopropanoate + CoA + NAD+ <=> Propanoyl-CoA + CO2 + NADH + H+ (R00922, EC 1.2.1.27). Catalysed by malonate-semialdehyde dehydrogenase (acetylating) / methylmalonate-semialdehyde dehydrogenase: NKF27_13775, NKF27_16250, NKF27_19465.
L-Isoleucine <=> (S)-3-Methyl-2-oxopentanoic acid. L-Isoleucine + 2-Oxoglutarate <=> (S)-3-Methyl-2-oxopentanoic acid + L-Glutamate (R02199, EC 2.6.1.42). Catalysed by branched-chain amino acid aminotransferase: NKF27_02650.

Modules complete in this genome:
Leucine degradation, leucine => acetoacetate + acetyl-CoA (M00036)
